# Cardiolipin Biosynthesis CL(10:0/15:1(11Z)/15:1(11Z)/28:1(9Z)) (SMP0004117, PW004915)

Organism: Saccharomyces cerevisiae
Category: Metabolite Pathway / Metabolic

## Description
The biosynthesis of cardiolipin (CL) begins in the endoplasmic reticulum. Glycerone phosphate interacts with an NADPH resulting in the release of NADP and glycerol 3-phosphate. Glycerol 3-phosphate reacts with glycerol-3-phosphate O-acyltransferase resulting in the release of 1-acyl-sn-glycerol 3-phosphate (lysophosphatidic acid or LysoPA). The resulting compound reacts with an acyl-CoA via lysophosphatidate acyltransferase, resulting in the release of a phosphatidic acid (PA or 1,2-diacyl-sn-glycerol 3-phosphate). Phosphatidic acid is transported to the mitochondrial outer membrane. Once in, it gets transported into the mitochondrial inner membrane. The phosphatidic acid reacts with cytidine triphosphate through a phosphatidate cytidyltransferase resulting in the release of a CDP-diacylglycerol (CDP-DG). The resulting compound reacts with a glycerol 3-phosphate through a CDP-diacylglycerol-glycerol-3-phosphate 3-phosphatidyltransferase resulting in the release of cytidine monophosphate and phosphatidylglycerophosphate (PGP). PGP reacts with phosphatidylglycerophosphatase GEP4 resulting in the release of phosphatidylglycerol (PG). PG reacts with a CDP-DG through a cardiolipin synthase resulting in the release of CL and cytidine monophosphate. Cardiolipin remodelling begins with the removal of an acyl chain to form 1-monolysocardiolipin (1-MLCL) via the lipase Cld1p. This is followed by the enzyme Taz1p transferring an acyl chain from a phospholipid (e.g. phosphatidylcholine) to reform cardiolipin.

## Reactions
1. Hydrogen Ion + Glycerone phosphate + NADPH => NADP + Glycerol 3-phosphate
2. (2E)-Hexadecenoyl-CoA + Glycerol 3-phosphate => Coenzyme A + 1-palmitoylglycerol 3-phosphate; catalysed by Glycerol-3-phosphate O-acyltransferase (GPT2, SCT1)
3. Palmityl-CoA + 1-palmitoylglycerol 3-phosphate => Coenzyme A + PA(10:0/15:1(11Z)); catalysed by oleoyl-CoA: lysophosphatidate acyltransferase (LOA1, ALE1, TGL4, SLC1, TGL5)
4. Transport: PA(10:0/15:1(11Z)) [Mitochondrial Outer Membrane] => PA(10:0/15:1(11Z)) [Inner Membrane]; transporter: Ups1/Mdm35p heterodimer (UPS1, MDM35)
5. Transport: PA(10:0/15:1(11Z)) [Endoplasmic Reticulum] => PA(10:0/15:1(11Z)) [Mitochondrial Outer Membrane]; transporter: ERMES COMPLEX (MMM1, MDM12, MDM10, MDM34)
6. Cytidine triphosphate + Hydrogen Ion + PA(10:0/15:1(11Z)) => Pyrophosphate + CDP-DG(10:0/15:1(11Z)); catalysed by Phosphatidate cytidylyltransferase (CDS1, TAM41); EC 2.7.7.41
7. Glycerol 3-phosphate + CDP-DG(10:0/15:1(11Z)) => Cytidine monophosphate + PGP(16:0/16:0) + Hydrogen Ion; catalysed by CDP-diacylglycerol--glycerol-3-phosphate 3-phosphatidyltransferase (PGS1); EC 2.7.8.5
8. Water + PGP(16:0/16:0) => PG(16:0/16:0) + Phosphate; catalysed by Phosphatidylglycerophosphatase GEP4, mitochondrial (GEP4); EC 3.1.3.27
9. PG(16:0/16:0) + CDP-DG(15:1(11Z)/28:1(9Z)) => Cytidine monophosphate + Hydrogen Ion + CL(10:0/15:1(11Z)/15:1(11Z)/28:1(9Z)); catalysed by Cardiolipin synthase (CMP-forming) (CRD1); EC 2.7.8.41
10. CL(10:0/15:1(11Z)/15:1(11Z)/28:1(9Z)) => CL(10:0/15:1(11Z)/15:1(11Z)/28:1(9Z)) (the change is not specified)
11. CL(10:0/15:1(11Z)/15:1(11Z)/28:1(9Z)) => 1-MLCL(0:0/16:0/16:0/16:0); catalysed by lipase Cldp1 (CENPK1137D_3078)
12. 1-MLCL(0:0/16:0/16:0/16:0) => 2-MLCL(16:0/16:0/16:0/0:0)
13. 2-MLCL(16:0/16:0/16:0/0:0) => 2-MLCL(16:0/16:0/16:0/0:0) (the change is not specified)
14. 2-MLCL(16:0/16:0/16:0/0:0) => CL(10:0/15:1(11Z)/15:1(11Z)/28:1(9Z)); catalysed by transacylase Taz1p (CENPK1137D_1833)

## Proteins
Glycerol-3-phosphate O-acyltransferase 2 (GPT2, P36148); Glycerol-3-phosphate O-acyltransferase 1 (SCT1, P32784); acyl-CoA:lyso-phospholipid acyltransferase (ALE1, Q08548); Probable 1-acyl-sn-glycerol-3-phosphate acyltransferase (SLC1, P33333); Lipase 4 (TGL4, P36165); Lysophosphatidic acid:oleoyl-CoA acyltransferase 1 (LOA1, Q06508); Lipase 5 (TGL5, Q12043); CDP-diacylglycerol--glycerol-3-phosphate 3-phosphatidyltransferase (PGS1, P25578); Phosphatidate cytidylyltransferase, mitochondrial (TAM41, P53230); Phosphatidylglycerophosphatase GEP4, mitochondrial (GEP4, P38812); Protein UPS1, mitochondrial (UPS1, Q05776); Mitochondrial distribution and morphology protein 34 (MDM34, P53083); Phosphatidate cytidylyltransferase (CDS1, P38221); Mitochondrial distribution and morphology protein 35 (MDM35, O60200); Maintenance of mitochondrial morphology protein 1 (MMM1, P41800); Mitochondrial distribution and morphology protein 10 (MDM10, P18409); Mitochondrial distribution and morphology protein 12 (MDM12, Q92328); Cardiolipin synthase (CMP-forming) (CRD1, Q07560); lipase Cldp1 (CENPK1137D_3078, N1P9W4); transacylase Taz1p (CENPK1137D_1833, N1NWI7)

## Metabolites
(2E)-Hexadecenoyl-CoA; 1-MLCL(0:0/16:0/16:0/16:0); 1-palmitoylglycerol 3-phosphate; 2-MLCL(16:0/16:0/16:0/0:0); CDP-DG(10:0/15:1(11Z)); CDP-DG(15:1(11Z)/28:1(9Z)); CL(10:0/15:1(11Z)/15:1(11Z)/28:1(9Z)); Coenzyme A; Cytidine monophosphate; Cytidine triphosphate; Glycerol 3-phosphate; Glycerone phosphate; Hydrogen Ion; NADP; NADPH; PA(10:0/15:1(11Z)); PG(16:0/16:0); PGP(16:0/16:0); Palmityl-CoA; Phosphate; Pyrophosphate; Water

## References
PMID 8196651, PMID 7961476, PMID 15210723, PMID 7476212, PMID 8789261, PMID 9169874, PMID 11544256, PMID 8196765, PMID 24374639, PMID 7608137, PMID 1332308, PMID 8972579, PMID 8203164